AGORA2 Enterococcus faecium 9830512 2: Alanine and aspartate metabolism
Organism: Enterococcus faecium 9830512 2
6 reactions and 8 genes.

- L-alanine ⇌ D-alanine in the cytosol. Alanine Racemase (EC 5.1.1.1), encoded by 1157435.3.189.peg.
- 2 D-alanine + ATP → ADP + D-Alanyl-D-alanine + H+ + phosphate in the cytosol. D-alanine--D-alanine ligase (EC 6.3.2.4), no gene assigned.
- N(omega)-(L-Arginino)succinate ⇌ L-arginine + Fumarate in the cytosol. Argininosuccinate Lyase (EC 4.3.2.1), encoded by 1157435.3.2043_25.peg.
- L-aspartate + ATP + L-glutamine + H2O → AMP + L-asparagine + L-glutamate + H+ + Diphosphate in the cytosol. Asparagine Synthase (Glutamine-Hydrolysing) (EC 6.3.5.4), encoded by 1157435.3.1515_11.peg.
- L-asparagine + H2O → L-aspartate + Ammonium in the cytosol. L-Asparagine Amidohydrolase / Cyanoamino Acid Metabolism / Nitrogen Metabolism Ec:3.5.1.1 Ec:3.5.1.38, encoded by 1157435.3.2454_15.peg.
- 2-Oxoglutarate + L-aspartate ⇌ L-glutamate + Oxaloacetate in the cytosol. Aspartate Transaminase (EC 2.6.1.1), encoded by 1157435.3.1075.peg or 1157435.3.1272.peg or 1157435.3.1418.peg or 1157435.3.932.peg.